A KEGG organism pathway
Organism: Neisseria chenwenguii (Prokaryotes > Bacteria > Betaproteobacteria > Neisseria)
Derived from the reference map by orthology, which does not show that the pathway is active here.

## Reaction sequence 1
(1) Nitrate => Nitrite. Nitrite + Acceptor + H2O <=> Nitrate + Reduced acceptor (R00798, EC 1.7.99.-). Catalysed by nitrate reductase / nitrite oxidoreductase, alpha subunit: BG910_08580; nitrate reductase / nitrite oxidoreductase, beta subunit: narH (BG910_08575); nitrate reductase gamma subunit: narI (BG910_08565).
(2) Nitrite => Nitric oxide. Nitric oxide + H2O + Ferricytochrome c <=> Nitrite + Ferrocytochrome c + H+ (R00783, EC 1.7.2.1). Catalysed by nitrite reductase (NO-forming): nirK (BG910_09360). Alternatively: Nitric oxide + H2O + Oxidized azurin <=> Nitrite + Reduced azurin + H+ (R00785, EC 1.7.2.1). Catalysed by nitrite reductase (NO-forming): nirK.
(3) Nitric oxide => Nitrous oxide. 2 Nitric oxide + 2 Ferrocytochrome c + 2 H+ <=> Nitrous oxide + 2 Ferricytochrome c + H2O (R00294, EC 1.7.2.5). Catalysed by nitric oxide reductase subunit B: BG910_09365.
(4) Nitrous oxide => Nitrogen. Nitrogen + 2 Ferricytochrome c + H2O <=> Nitrous oxide + 2 Ferrocytochrome c + 2 H+ (R02804, EC 1.7.2.4). Catalysed by nitrous-oxide reductase: nosZ (BG910_09190).

## Further reactions
Nitrate => Nitrite. Nitrate + Hydroquinone <=> Nitrite + Quinone + H2O (R09497, EC 1.7.5.1). Catalysed by nitrate reductase / nitrite oxidoreductase, alpha subunit: BG910_08580; nitrate reductase / nitrite oxidoreductase, beta subunit: narH; nitrate reductase gamma subunit: narI.

The pathway described above: Nitrogen cycle - Neisseria chenwenguii
KEGG pathway nei01310
Class: Pathway map

This map is essentially the same as map00910 Nitrogen metabolism, but an emphasis here is how chemical compounds are transformed as a biogeochemical cycle and how different microorganisms are involved in specific transformation processes represented by KEGG module M numbers. They include: nitrogen fixation of converting atmospheric nitrogen to ammonia by diazotrophs, such as Rhizobium and Klebsiella, nitrification or oxidation of ammonia to nitrite and nitrate by denitrifying bacteria, such as Nitrosospira, denitrification or reduction of nitrate ultimately to molecular nitrogen by denitrifying bacteria, such as Pseudomonas, dissimilatory nitrate reduction from nitrate to ammonia by many bacteria including Enterobacteria, and annamox or anaerobic ammonium oxidation for conversion of nitrite and ammonium ion directly to molecular nitrogen by certain Planctomycetota. In the nitrogen cycle, eukaryotes are involved only in the energy-consuming assimilatory nitrate reduction. More details of organism groups responsible for each transformation step can be viewed from Taxonomy mapping.
